AGORA2 Escherichia coli P0302293 6: Nucleotide interconversion
Organism: Escherichia coli P0302293 6
77 reactions and 47 genes.

reaction | equation | compartment | EC | gene rule | PMID
2,3-Cyclic UMP 3-nucleotidohydrolase | 2,3-cyclic UMP(1-) + H2O => 3-UMP(2-) + H+ | cytosol | 3.1.4.16 | ECP03022936_RS02385 | -
2,3-Cyclic CMP 3-nucleotidohydrolase | 2,3-Cyclic CMP + H2O => 3-cmp + H+ | cytosol | 3.1.4.16 | ECP03022936_RS02385 | -
2,3-Cyclic AMP 3-nucleotidohydrolase | 2,3-Cyclic AMP + H2O => 3-AMP(2-) + H+ | cytosol | 3.1.4.16 | ECP03022936_RS02385 | -
2,3-Cyclic GMP 3-nucleotidohydrolase | 2,3-Cyclic GMP + H2O => 3-GMP + H+ | cytosol | 3.1.4.16 | ECP03022936_RS02385 | -
Adenylate Kinase | AMP + ATP <=> 2 ADP | cytosol | 2.7.4.3 | 1116076.3.521_17.peg | -
adenylate kinase (Inorganic triphosphate) | AMP + triphosphate(5-) <=> ADP + Diphosphate | cytosol | 2.7.4.3 | ECP03022936_RS21375 | -
Adentylate Kinase (GTP) | AMP + GTP <=> ADP + GDP | cytosol | 2.7.4.10, 2.7.4.4 | 1116076.3.521_17.peg | -
Adenylate Cyclase | ATP => 3,5-cyclic AMP(1-) + Diphosphate | cytosol | 4.6.1.1 | (ECP03022936_RS04415 or ECP03022936_RS07900) or (ECP03022936_RS04415 or ECP03022936_RS07900) | -
ADPribose Diphosphatase | ADPribose + H2O => AMP + 2 H+ + alpha-D-Ribose 5-phosphate | cytosol | 3.6.1.13 | ECP03022936_RS08000 | -
AMP nucleosidase | AMP + H2O => Adenine + alpha-D-Ribose 5-phosphate | cytosol | 3.2.2.4 | ECP03022936_RS13420 | -
adenine deaminase | Adenine + H2O + H+ => Hypoxanthine + Ammonium | cytosol | 3.5.4.2 | ECP03022936_RS05105 | -
hypoxanthine dehydrogenase | H2O + Hypoxanthine + NAD+ => H+ + NADH + Xanthine | cytosol | 1.17.1.4 | ECP03022936_RS09215 or ECP03022936_RS09210 or ECP03022936_RS09205 | -
Purine-Nucleoside Phosphorylase (Xanthosine) | phosphate + xanthosine <=> alpha-D-Ribose 1-phosphate + Xanthine | cytosol | 2.4.2.-, 2.4.2.1 | ECP03022936_RS01440 or ECP03022936_RS11510 | -
Purine-Nucleoside Phosphorylase (Adenosine) | Adenosine + phosphate <=> Adenine + alpha-D-Ribose 1-phosphate | cytosol | 2.4.2.1 | ECP03022936_RS01440 or ECP03022936_RS11510 | -
Ap4A hydrolase | P(1),P(4)-bis(5-adenosyl) tetraphosphate(4-) + H2O => 2 ADP + 2 H+ | cytosol | 3.6.1.41 | ECP03022936_RS23590 | -
3, 5-Bisphosphate Nucleotidase | H2O + adenosine 3,5-bismonophosphate(4-) => AMP + phosphate | cytosol | 3.1.3.7, 3.1.3.97 | ECP03022936_RS02380 | -
ATPcytidine 5-Phosphotransferase | ATP + Cytidine => ADP + CMP + H+ | cytosol | 2.7.1.213, 2.7.1.48 | ECP03022936_RS13035 | -
cytidine kinase (GTP) | Cytidine + GTP => CMP + GDP + H+ | cytosol | 2.7.1.213, 2.7.1.48 | ECP03022936_RS13035 | -
Cytidylate Kinase (CMP) | ATP + CMP <=> ADP + CDP | cytosol | 2.7.4.14, 2.7.4.25 | ECP03022936_RS19075 | -
adenylate kinase (CTP) | AMP + CTP <=> ADP + CDP | cytosol | - | 1116076.3.521_17.peg | -
Nucleoside-Diphosphate Kinase (ATP:CDP) | ATP + CDP <=> ADP + CTP | cytosol | 2.7.4.6 | ECP03022936_RS10960 | -
dCTP deaminase | CTP + H2O + H+ => Ammonium + UTP | cytosol | 3.5.4.13 | ECP03022936_RS13040 | -
CTP Synthase (NH3) | ATP + Ammonium + UTP => ADP + CTP + 2 H+ + phosphate | cytosol | 6.3.4.2 | ECP03022936_RS09630 | -
ribonucleoside-triphosphate reductase (CTP) | CTP + Reduced thioredoxin => dCTP + H2O + Oxidized thioredoxin | cytosol | 1.17.4.2 | ECP03022936_RS02270 | -
adenylate kinase (dCTP) | AMP + dCTP <=> ADP + dCDP | cytosol | - | 1116076.3.521_17.peg | -
Cytidylate Kinase (dCMP) | ATP + dCMP <=> ADP + dCDP | cytosol | 2.7.4.13, 2.7.4.14, 2.7.4.25 | ECP03022936_RS19075 | -
Nucleoside-Diphosphate Kinase (ATP:dCDP) | ATP + dCDP <=> ADP + dCTP | cytosol | 2.7.4.6 | ECP03022936_RS10960 | -
dCTP deaminase | dCTP + H2O + H+ => dUTP + Ammonium | cytosol | 3.5.4.13 | ECP03022936_RS13040 | -
adenylate kinase (dUTP) | AMP + dUTP <=> ADP + dUDP | cytosol | - | 1116076.3.521_17.peg | -
Nucleoside-Diphosphate Kinase (ATP:dUDP) | ATP + dUDP <=> ADP + dUTP | cytosol | 2.7.4.6 | ECP03022936_RS10960 | -
UTPcytidine 5-phosphotransferase | Cytidine + UTP => CMP + H+ + UDP | cytosol | 2.7.1.48 | ECP03022936_RS13035 | -
Nucleoside-Diphosphate Kinase (ATP:UDP) | ATP + UDP <=> ADP + UTP | cytosol | 2.7.4.6 | 1116076.3.2784_16.peg | -
ribonucleoside-triphosphate reductase (UTP) | Reduced thioredoxin + UTP => dUTP + H2O + Oxidized thioredoxin | cytosol | 1.17.4.2 | ECP03022936_RS02270 | -
Uridine triphosphate:AMP phosphotransferase | AMP + UTP <=> ADP + UDP | cytosol | 2.7.4.10 | 1116076.3.521_17.peg | -
Ribonucleoside-Diphosphate Reductase (CDP) | CDP + Reduced thioredoxin => dCDP + H2O + Oxidized thioredoxin | cytosol | 1.17.4.1 | ECP03022936_RS12280 or (ECP03022936_RS10135 and ECP03022936_RS10145 and ECP03022936_RS10140) or ECP03022936_RS12285 | -
Deoxyguanylate Kinase (dGMP:ATP) | ATP + dGMP <=> ADP + dGDP | cytosol | 2.7.4.12, 2.7.4.13, 2.7.4.8 | ECP03022936_RS03005 or ECP03022936_RS05210 | -
adenylate kinase (dGTP) | AMP + dGTP <=> ADP + dGDP | cytosol | - | 1116076.3.521_17.peg | -
Nucleoside-Diphosphate Kinase (ATP:dGDP) | ATP + dGDP <=> ADP + dGTP | cytosol | 2.7.4.6 | ECP03022936_RS10960 | -
Deoxyuridine Kinase (ATP:Deoxyuridine) | ATP + Deoxyuridine => ADP + dUMP + H+ | cytosol | 2.7.1.145, 2.7.1.21 | ECP03022936_RS17115 | -
Thymidylate Synthase | dUMP + 5,10-Methylenetetrahydrofolate => 7,8-Dihydrofolate + dTMP | cytosol | 2.1.1.45 | 1116076.3.3124_20.peg | -
DTMP Kinase | ATP + dTMP => ADP + dTDP | cytosol | 2.7.4.12, 2.7.4.13, 2.7.4.9 | ECP03022936_RS18200 | -
adenylate kinase (dTTP) | AMP + dTTP <=> ADP + dTDP | cytosol | - | 1116076.3.521_17.peg | -
Nucleoside-Diphosphate Kinase (ATP:dTDP) | ATP + dTDP <=> ADP + dTTP | cytosol | 2.7.4.6 | ECP03022936_RS10960 | -
Deoxyuridine Phosphorylase | Deoxyuridine + phosphate <=> 2-Deoxy-D-ribose 1-phosphate + uracil | cytosol | 2.4.2.1, 2.4.2.2, 2.4.2.3, 2.4.2.4 | ECP03022936_RS01440 | -
guanosine-5-triphosphate,3-diphosphate diphosphatase | Guanosine 3-diphosphate 5-triphosphate + H2O => H+ + phosphate + Guanosine 3,5-bis(diphosphate) | cytosol | 3.6.1.40 | ECP03022936_RS04555 | -
guanosine-3,5-bis(diphosphate) 3-diphosphatase | H2O + Guanosine 3,5-bis(diphosphate) => GDP + Diphosphate | cytosol | 3.1.7.2 | ECP03022936_RS09610 or ECP03022936_RS05200 | -
Inosine hydrolase | H2O + Inosine => Hypoxanthine + D-ribose | cytosol | 3.2.2.8 | ECP03022936_RS12605 or ECP03022936_RS23695 | -
Nucleoside-Diphosphate Kinase (ATP:GDP) | ATP + GDP <=> ADP + GTP | cytosol | 2.7.4.6 | ECP03022936_RS10960 | -
5-Nucleotidase (dAMP) | dAMP(2-) + H2O => 2-deoxyadenosine + phosphate | cytosol | 3.1.3.5, 3.1.3.89 | ECP03022936_RS21345 | -
Deoxyadenosine Deaminase | 2-deoxyadenosine + H2O + H+ => Deoxyinosine + Ammonium | cytosol | 3.5.4.4 | ECP03022936_RS15445 | -
5-Nucleotidase (AMP) | AMP + H2O => Adenosine + phosphate | cytosol | 3.1.3.5 | ECP03022936_RS21345 | -
5-Nucleotidase (dGMP) | dGMP + H2O => Deoxyguanosine + phosphate | cytosol | 3.1.3.5, 3.1.3.89 | ECP03022936_RS21345 | -
Ribonucleoside-Diphosphate Reductase (ADP) | ADP + Reduced thioredoxin => dADP + H2O + Oxidized thioredoxin | cytosol | 1.17.4.1 | ECP03022936_RS12280 or (ECP03022936_RS10140 and ECP03022936_RS10145 and ECP03022936_RS10135) or ECP03022936_RS12285 | -
adenylate kinase (dATP) | AMP + dATP <=> ADP + dADP | cytosol | - | 1116076.3.521_17.peg | -
guanylate kinase (GMPdATP) | dATP + GMP <=> dADP + GDP | cytosol | 2.7.4.8 | ECP03022936_RS05210 or ECP03022936_RS03005 | -
Nucleoside-Diphosphate Kinase (ATP:dADP) | ATP + dADP <=> ADP + dATP | cytosol | 2.7.4.6 | ECP03022936_RS10960 | -
ATP:AMP Phosphotransferase Ec:2.7.4.11 | ATP + dAMP(2-) <=> ADP + dADP | cytosol | 2.7.4.11 | ECP03022936_RS21375 | -
Ribonucleoside-Diphosphate Reductase (GDP) | GDP + Reduced thioredoxin => dGDP + H2O + Oxidized thioredoxin | cytosol | 1.17.4.1 | ECP03022936_RS12280 or (ECP03022936_RS10140 and ECP03022936_RS10145 and ECP03022936_RS10135) or ECP03022936_RS12285 | -
Ribonucleoside-Diphosphate Reductase (UDP) | Reduced thioredoxin + UDP => dUDP + H2O + Oxidized thioredoxin | cytosol | 1.17.4.1 | ECP03022936_RS12280 or (ECP03022936_RS10135 and ECP03022936_RS10140 and ECP03022936_RS10145) or ECP03022936_RS12285 | -
ribonucleoside-triphosphate reductase (ATP) | ATP + Reduced thioredoxin => dATP + H2O + Oxidized thioredoxin | cytosol | 1.17.4.2 | ECP03022936_RS02270 | -
ribonucleoside-triphosphate reductase (GTP) | GTP + Reduced thioredoxin => dGTP + H2O + Oxidized thioredoxin | cytosol | 1.17.4.2 | ECP03022936_RS02270 | -
Sulfate Adenylyltransferase | ATP + H+ + sulfate => 5-adenylyl sulfate(2-) + Diphosphate | cytosol | 2.7.7.4 | 1116076.3.3047_9.peg or 1116076.3.3048_10.peg | -
Adenylyl-Sulfate Kinase | 5-adenylyl sulfate(2-) + ATP => ADP + H+ + Phosphoadenosine phosphosulfate | cytosol | 2.7.1.25 | 1116076.3.3046.peg | -
Thymidine Kinase (ATP:Thymidine) | ATP + Thymidine => ADP + dTMP + H+ | cytosol | 2.7.1.145, 2.7.1.21 | ECP03022936_RS17115 | -
UMP Kinase | ATP + UMP <=> ADP + UDP | cytosol | 2.7.4.14, 2.7.4.22, 2.7.4.4 | - | -
Adenylosuccinate Synthase | L-aspartate + GTP + IMP => N6-(1,2-Dicarboxyethyl)-AMP + GDP + 2 H+ + phosphate | cytosol | 6.3.4.4 | 1116076.3.4573.peg | -
ITPcytidine 5-phosphotransferase | Cytidine + ITP(3-) => CMP + H+ + IDP(3-) | cytosol | 2.7.4.14 | ECP03022936_RS19075 | -
Nucleoside-Diphosphate Kinase (ATP:IDP) | ATP + IDP(3-) <=> ADP + ITP(3-) | cytosol | 2.7.4.6 | ECP03022936_RS10960 | -
Guanylate Kinase (GMP:ATP) | ATP + GMP <=> ADP + GDP | cytosol | 2.7.4.8 | ECP03022936_RS03005 or ECP03022936_RS05210 | -
GMP Reductase | GMP + 2 H+ + NADPH => IMP + NADP+ + Ammonium | cytosol | 1.7.1.7 | 1116076.3.100.peg | -
IMP Dehydrogenase | H2O + IMP + NAD+ => H+ + NADH + Xanthosine 5-phosphate | cytosol | 1.1.1.205 | 1116076.3.2771_19.peg | -
GMP Synthase | ATP + L-glutamine + H2O + Xanthosine 5-phosphate => AMP + L-glutamate + GMP + 2 H+ + Diphosphate | cytosol | 6.3.5.2 | 1116076.3.2772_17.peg | -
5-Nucleotidase (GMP) | GMP + H2O => Guanosine + phosphate | cytosol | 3.1.3.5 | ECP03022936_RS21345 | -
Guanosine ribohydrolase | Guanosine + H2O => Guanine + D-ribose | cytosol | 3.2.2.1 | ECP03022936_RS12605 or ECP03022936_RS23695 | -
guanosine kinase | ATP + Guanosine => ADP + GMP + H+ | cytosol | 2.7.1.73 | ECP03022936_RS21360 | -
5-Nucleotidase (XMP) | H2O + Xanthosine 5-phosphate => phosphate + xanthosine | cytosol | 3.1.3.5 | ECP03022936_RS21345 | -
Xanthosine hydrolase | H2O + xanthosine => D-ribose + Xanthine | cytosol | 3.2.2.8 | ECP03022936_RS23695 or ECP03022936_RS12605 | -

Genes: ECP03022936_RS02385, ECP03022936_RS05105, 1116076.3.521_17.peg, ECP03022936_RS21375, ECP03022936_RS04415, ECP03022936_RS07900, ECP03022936_RS08000, 1116076.3.3046.peg, 1116076.3.4573.peg, ECP03022936_RS13420, ECP03022936_RS23590, ECP03022936_RS02380, ECP03022936_RS09630, ECP03022936_RS13035, ECP03022936_RS19075, ECP03022936_RS15445, ECP03022936_RS13040, ECP03022936_RS03005, ECP03022936_RS05210, ECP03022936_RS18200, ECP03022936_RS17115, ECP03022936_RS01440, 1116076.3.100.peg, 1116076.3.2772_17.peg, ECP03022936_RS12605, ECP03022936_RS23695, ECP03022936_RS21360, ECP03022936_RS04555, ECP03022936_RS09215, ECP03022936_RS09210, ECP03022936_RS09205, 1116076.3.2771_19.peg, ECP03022936_RS10960, 1116076.3.2784_16.peg, ECP03022936_RS21345, ECP03022936_RS09610, ECP03022936_RS05200, ECP03022936_RS11510, ECP03022936_RS12280, ECP03022936_RS10140, ECP03022936_RS10145, ECP03022936_RS10135, ECP03022936_RS12285, ECP03022936_RS02270, 1116076.3.3047_9.peg, 1116076.3.3048_10.peg, 1116076.3.3124_20.peg